Polyamine metabolism in Streptomyces coelicolor A3(2)
Subsystem of scoGEM, a genome-scale metabolic model of Streptomyces coelicolor A3(2). It holds 1 reaction and 1 gene.
The model file names no subsystems; reactions are grouped by the subsystem or pathway that their identifiers have in BiGG, VMH, KEGG or MetaCyc, so a group may be only a fragment of its pathway.

reaction | equation | compartment | EC | gene rule | PMID
CMPA: N-carbamoylputrescine amidase | N-Carbamoylputrescine + H2O + 2 H+ -> CO2 + Ammonium + Putrescine | cytoplasm | 3.5.1.53 | SC1A6.03 [SCO6414] | -